Pathway: Galactose metabolism - Klebsiella pneumoniae 30684/NJST258_2
KEGG pathway kps00052
Organism: Klebsiella pneumoniae 30684/NJST258_2 (Prokaryotes > Bacteria > Enterobacteria > Klebsiella)
Derived from the reference map by orthology, which does not show that the pathway is active here.
Class: Metabolism > Carbohydrate metabolism

## Galactose degradation, Leloir pathway, galactose => alpha-D-glucose-1P (module M00632, complete in this genome)
(1) D-Galactose <=> alpha-D-Galactose (R10619, EC 5.1.3.3). Catalysed by aldose 1-epimerase: KPNJ2_03810.
(2) alpha-D-Galactose => alpha-D-Galactose 1-phosphate. ATP + alpha-D-Galactose <=> ADP + alpha-D-Galactose 1-phosphate (R01092, EC 2.7.1.6). Catalysed by galactokinase: KPNJ2_03809.
(3) alpha-D-Galactose 1-phosphate + UDP-glucose <=> UDP-alpha-D-galactose + D-Glucose 1-phosphate. UDP-glucose + alpha-D-Galactose 1-phosphate <=> D-Glucose 1-phosphate + UDP-alpha-D-galactose (R00955, EC 2.7.7.12). Catalysed by UDPglucose--hexose-1-phosphate uridylyltransferase: KPNJ2_03808.
(4) UDP-alpha-D-galactose <=> UDP-glucose. UDP-glucose <=> UDP-alpha-D-galactose (R00291, EC 5.1.3.2). Catalysed by UDP-glucose 4-epimerase: KPNJ2_03807.

## Galactonate degradation, De Ley-Doudoroff pathway, galactonate => glycerate-3P (module M00552, complete in this genome)
(1) D-Galactonate => 2-Dehydro-3-deoxy-D-galactonate. D-Galactonate <=> 2-Dehydro-3-deoxy-D-galactonate + H2O (R03033, EC 4.2.1.6). Catalysed by galactonate dehydratase: KPNJ2_00011.
(2) 2-Dehydro-3-deoxy-D-galactonate => 2-Dehydro-3-deoxy-6-phospho-D-galactonate. ATP + 2-Dehydro-3-deoxy-D-galactonate <=> ADP + 2-Dehydro-3-deoxy-6-phospho-D-galactonate (R03387, EC 2.7.1.58). Catalysed by 2-dehydro-3-deoxygalactonokinase: KPNJ2_00009, KPNJ2_04762.
(3) 2-Dehydro-3-deoxy-6-phospho-D-galactonate => D-Glyceraldehyde 3-phosphate. 2-Dehydro-3-deoxy-6-phospho-D-galactonate <=> Pyruvate + D-Glyceraldehyde 3-phosphate (R01064, EC 4.1.2.21). Catalysed by 2-dehydro-3-deoxyphosphogalactonate aldolase: KPNJ2_00010, KPNJ2_04761.
(4) D-Glyceraldehyde 3-phosphate => 3-Phospho-D-glyceroyl phosphate. D-Glyceraldehyde 3-phosphate + Orthophosphate + NAD+ <=> 3-Phospho-D-glyceroyl phosphate + NADH + H+ (R01061, EC 1.2.1.12). Catalysed by glyceraldehyde 3-phosphate dehydrogenase (phosphorylating): KPNJ2_02742, KPNJ2_02992, KPNJ2_03316.
(5) 3-Phospho-D-glyceroyl phosphate => 3-Phospho-D-glycerate. ATP + 3-Phospho-D-glycerate <=> ADP + 3-Phospho-D-glyceroyl phosphate (R01512, EC 2.7.2.3). Catalysed by phosphoglycerate kinase: KPNJ2_00914.

## Further reactions
  UDP-alpha-D-galactose <=> UDP-alpha-D-galactofuranose (R00505, EC 5.4.99.9). Catalysed by UDP-galactopyranose mutase: KPNJ2_01847.
  D-Tagatose <=> D-Tagatose 6-phosphate. ATP + D-Tagatose <=> ADP + D-Tagatose 6-phosphate (R02927, EC 2.7.1.101). Catalysed by tagatose kinase: KPNJ2_00650.
  D-Tagatose 6-phosphate <=> D-Tagatose 1,6-bisphosphate. D-Tagatose 6-phosphate + ATP <=> D-Tagatose 1,6-bisphosphate + ADP (R03236, EC 2.7.1.11). Catalysed by 6-phosphofructokinase 1: KPNJ2_05330, KPNJ2_05361; 6-phosphofructokinase 2: KPNJ2_02229.
  D-Tagatose 1,6-bisphosphate <=> Glycerone phosphate + D-Glyceraldehyde 3-phosphate (R01069, EC 4.1.2.40). Catalysed by tagatose 1,6-diphosphate aldolase GatY/KbaY: KPNJ2_00647; D-tagatose-1,6-bisphosphate aldolase subunit GatZ/KbaZ: KPNJ2_00643.
  D-Tagatose 6-phosphate <=> D-Tagatose 1,6-bisphosphate. CTP + D-Tagatose 6-phosphate <=> CDP + D-Tagatose 1,6-bisphosphate (R03237, EC 2.7.1.11). Catalysed by 6-phosphofructokinase 1: KPNJ2_05330, KPNJ2_05361; 6-phosphofructokinase 2: KPNJ2_02229.
  D-Tagatose 6-phosphate <=> D-Tagatose 1,6-bisphosphate. UTP + D-Tagatose 6-phosphate <=> UDP + D-Tagatose 1,6-bisphosphate (R03238, EC 2.7.1.11). Catalysed by 6-phosphofructokinase 1: KPNJ2_05330, KPNJ2_05361; 6-phosphofructokinase 2: KPNJ2_02229.
  D-Tagatose 6-phosphate <=> D-Tagatose 1,6-bisphosphate. ITP + D-Tagatose 6-phosphate <=> IDP + D-Tagatose 1,6-bisphosphate (R03239, EC 2.7.1.11). Catalysed by 6-phosphofructokinase 1: KPNJ2_05330, KPNJ2_05361; 6-phosphofructokinase 2: KPNJ2_02229.
  Galactitol => Galactitol 1-phosphate. Galactitol + Protein N(pi)-phospho-L-histidine <=> Galactitol 1-phosphate + Protein histidine (R05570, EC 2.7.1.200). Catalysed by galactitol PTS system EIIA component: KPNJ2_00642; galactitol PTS system EIIB component: KPNJ2_00641; galactitol PTS system EIIC component: KPNJ2_00640, KPNJ2_04411.
  Galactitol 1-phosphate => D-Tagatose 6-phosphate. Galactitol 1-phosphate + NAD+ <=> D-Tagatose 6-phosphate + NADH + H+ (R05571, EC 1.1.1.251). Catalysed by galactitol-1-phosphate 5-dehydrogenase: KPNJ2_00639.
  D-Galactose <=> D-Tagatose (R13545, EC 5.3.1.4). Catalysed by L-arabinose isomerase: KPNJ2_04632.
  Lactose => alpha-D-Glucose + D-Galactose. Lactose + H2O <=> alpha-D-Glucose + D-Galactose (R01678, EC 3.2.1.23). Catalysed by beta-galactosidase: KPNJ2_02867.
  alpha-D-Glucose <=> alpha-D-Glucose 6-phosphate. ATP + alpha-D-Glucose <=> ADP + alpha-D-Glucose 6-phosphate (R01786, EC 2.7.1.2). Catalysed by glucokinase: KPNJ2_01567.
  Galactan => D-Galactose. Galactan + H2O <=> D-Galactose + Galactan (R01105, EC 3.2.1.23). Catalysed by beta-galactosidase: KPNJ2_02867; beta-galactosidase: KPNJ2_04211.
  alpha-D-Galactosyl-(1->3)-1D-myo-inositol <=> D-Galactose + myo-Inositol. alpha-D-Galactosyl-(1->3)-1D-myo-inositol + H2O <=> myo-Inositol + D-Galactose (R01194, EC 3.2.1.22). Catalysed by alpha-galactosidase: KPNJ2_05075; alpha-galactosidase: KPNJ2_05350.
  Raffinose => Sucrose. Raffinose + H2O <=> D-Galactose + Sucrose (R01103, EC 3.2.1.22). Catalysed by alpha-galactosidase: KPNJ2_05075; alpha-galactosidase: KPNJ2_05350.
  Sucrose => D-Glucose + D-Fructose. Sucrose + H2O <=> D-Fructose + D-Glucose (R00801, EC 3.2.1.20, 3.2.1.26). Catalysed by alpha-glucosidase: KPNJ2_03713, KPNJ2_04306; beta-fructofuranosidase: KPNJ2_01014, KPNJ2_04119.
  Raffinose => Melibiose. Raffinose + H2O <=> Melibiose + D-Fructose (R02410, EC 3.2.1.26). Catalysed by beta-fructofuranosidase: KPNJ2_01014, KPNJ2_04119.
  Melibiose => D-Galactose + D-Glucose. Melibiose + H2O <=> D-Galactose + D-Glucose (R01101, EC 3.2.1.22). Catalysed by alpha-galactosidase: KPNJ2_05075; alpha-galactosidase: KPNJ2_05350.
  Stachyose => D-Galactose + Raffinose. Stachyose + H2O <=> Raffinose + D-Galactose (R03634, EC 3.2.1.22). Catalysed by alpha-galactosidase: KPNJ2_05075; alpha-galactosidase: KPNJ2_05350.
  Stachyose => D-Gal alpha 1->6D-Gal alpha 1->6D-Glucose. Stachyose + H2O <=> D-Gal alpha 1->6D-Gal alpha 1->6D-Glucose + D-Fructose (R03635, EC 3.2.1.26). Catalysed by beta-fructofuranosidase: KPNJ2_01014, KPNJ2_04119.
  D-Gal alpha 1->6D-Gal alpha 1->6D-Glucose => Melibiose + D-Galactose. D-Gal alpha 1->6D-Gal alpha 1->6D-Glucose + H2O <=> D-Galactose + Melibiose (R05549, EC 3.2.1.22). Catalysed by alpha-galactosidase: KPNJ2_05075; alpha-galactosidase: KPNJ2_05350.
  D-Glucose 1-phosphate <=> UDP-glucose. UTP + D-Glucose 1-phosphate <=> Diphosphate + UDP-glucose (R00289, EC 2.7.7.9). Catalysed by UTP--glucose-1-phosphate uridylyltransferase: KPNJ2_01814, KPNJ2_02204.
  D-Glucose 1-phosphate <=> alpha-D-Glucose 6-phosphate (R00959, EC 5.4.2.2). Catalysed by phosphoglucomutase: KPNJ2_03859.
  3-beta-D-Galactosyl-sn-glycerol <=> Glycerol + D-Galactose. 3-beta-D-Galactosyl-sn-glycerol + H2O <=> D-Galactose + Glycerol (R01104, EC 3.2.1.22). Catalysed by alpha-galactosidase: KPNJ2_05075; alpha-galactosidase: KPNJ2_05350.
  Epimelibiose <=> D-Mannose + D-Galactose. Epimelibiose + H2O <=> D-Mannose + D-Galactose (R01329, EC 3.2.1.22). Catalysed by alpha-galactosidase: KPNJ2_05075; alpha-galactosidase: KPNJ2_05350.
  Melibiitol <=> D-Sorbitol + D-Galactose. Melibiitol + H2O <=> D-Sorbitol + D-Galactose (R02926, EC 3.2.1.22). Catalysed by alpha-galactosidase: KPNJ2_05075; alpha-galactosidase: KPNJ2_05350.

## Compounds on the reference map, across all species
UDP-glucose; D-Glucose; UDP-alpha-D-galactose; D-Fructose 6-phosphate; Sucrose; D-Fructose; D-Glucose 1-phosphate; Glycerone phosphate; Glycerol; D-Glyceraldehyde 3-phosphate; D-Galactose; myo-Inositol; D-Mannose; Lactose; alpha-D-Glucose; alpha-D-Galactose 1-phosphate; Raffinose; D-Glyceraldehyde; alpha-D-Glucose 6-phosphate; D-Sorbitol; D-Tagatose; D-Galactonate; alpha-D-Galactose; D-Tagatose 6-phosphate; D-Galactose 6-phosphate; N-Acetyl-D-galactosamine; 2-Dehydro-3-deoxy-D-galactonate; alpha-D-Galactosyl-(1->3)-1D-myo-inositol; 2-Dehydro-3-deoxy-6-phospho-D-galactonate; Stachyose; Galactitol; D-Galactosamine; D-Galactono-1,5-lactone; D-Galactono-1,4-lactone; UDP-alpha-D-galactofuranose; D-Tagatose 1,6-bisphosphate; Lactose 6'-phosphate; Melibiitol; Epimelibiose; 3-beta-D-Galactosyl-sn-glycerol; Melibiose; D-Gal alpha 1->6D-Gal alpha 1->6D-Glucose; Galactan; Galactitol 1-phosphate; N-Acetyl-D-galactosamine 6-phosphate; D-Galactosamine 6-phosphate

## Modules complete in this genome
  Galactonate degradation, De Ley-Doudoroff pathway, galactonate => glycerate-3P (M00552)
  Galactose degradation, Leloir pathway, galactose => alpha-D-glucose-1P (M00632)
  UDP-Gal biosynthesis, Gal => UDP-Gal (M00554)
  UDP-Galf biosynthesis, UDP-Glc => UDP-Galf (M01004)

## Related pathways
  Glycolysis / Gluconeogenesis; Pentose phosphate pathway; Pentose and glucuronate interconversions; Fructose and mannose metabolism; Amino sugar and nucleotide sugar metabolism
